One subsystem of GCF_900116735.1 (pascalaldo/bigg_models_data), a genome-scale metabolic model of an organism or community that the file does not name: 18 reactions and 24 genes.
The model file names no subsystems; reactions are grouped by the subsystem or pathway that their identifiers have in BiGG, VMH, KEGG or MetaCyc, so a group may be only a fragment of its pathway.

1. D-alanine-D-alanine ligase (reversible), EC 6.3.2.4
   2 D-Alanine + ATP <=> ADP + D-Alanyl-D-alanine + H+ + Phosphate  (cytosol)
   Genes: CLOINNGCF_900116735_02440 or CLOINNGCF_900116735_21390

2. UDP-N-acetylmuramoyl-L-alanyl-D-glutamyl-meso-2,6-diaminopimeloyl-D-alanyl-D-alanine synthetase, EC 6.3.2.10
   D-Alanyl-D-alanine + ATP + UDP-N-acetylmuramoyl-L-alanyl-D-gamma-glutamyl-meso-2,6-diaminopimelate => ADP + H+ + Phosphate + UDP-N-acetylmuramoyl-L-alanyl-D-glutamyl-meso-2,6-diaminopimeloyl-D-alanyl-D-alanine  (cytosol)
   Genes: CLOINNGCF_900116735_02445 or CLOINNGCF_900116735_09535

3. Phospho-N-acetylmuramoyl-pentapeptide-transferase (meso-2,6-diaminopimelate), EC 2.7.8.13
   Undecaprenyl phosphate + UDP-N-acetylmuramoyl-L-alanyl-D-glutamyl-meso-2,6-diaminopimeloyl-D-alanyl-D-alanine => Undecaprenyl-diphospho-N-acetylmuramoyl-L-alanyl-D-glutamyl-meso-2,6-diaminopimeloyl-D-alanyl-D-alanine + UMP  (cytosol)
   Genes: CLOINNGCF_900116735_20990

4. UDP-N-acetylglucosamine-N-acetylmuramyl-(pentapeptide)pyrophosphoryl-undecaprenol N-acetylglucosamine transferase, EC 2.4.1.227
   UDP-N-acetyl-D-glucosamine + Undecaprenyl-diphospho-N-acetylmuramoyl-L-alanyl-D-glutamyl-meso-2,6-diaminopimeloyl-D-alanyl-D-alanine => H+ + Undecaprenyl-diphospho-N-acetylmuramoyl-(N-acetylglucosamine)-L-ala-D-glu-meso-2,6-diaminopimeloyl-D-ala-D-ala + UDP  (cytosol)
   Genes: CLOINNGCF_900116735_08780

5. Fatty-acid-CoA thioesterase (tetradecanoate), EC 3.1.2.2
   H2O + Tetradecanoyl-CoA (n-C14:0CoA) => CoA + H+ + Tetradecanoate (n-C14:0)  (cytosol)

6. Glucosamine-1-phosphate N-acetyltransferase, EC 2.3.1.157, 2.3.1.4
   Acetyl-CoA + D-Glucosamine 1-phosphate => N-Acetyl-D-glucosamine 1-phosphate + CoA + H+  (cytosol)
   Genes: CLOINNGCF_900116735_03280 or CLOINNGCF_900116735_05570 or CLOINNGCF_900116735_16685

7. UDP-N-acetylglucosamine diphosphorylase, EC 2.7.7.23
   N-Acetyl-D-glucosamine 1-phosphate + H+ + UTP => Diphosphate + UDP-N-acetyl-D-glucosamine  (cytosol)
   Genes: CLOINNGCF_900116735_03280 or CLOINNGCF_900116735_05570 or CLOINNGCF_900116735_16685

8. UDP-N-acetylglucosamine 1-carboxyvinyltransferase, EC 2.5.1.7
   Phosphoenolpyruvate + UDP-N-acetyl-D-glucosamine => Phosphate + UDP-N-acetyl-3-O-(1-carboxyvinyl)-D-glucosamine  (cytosol)
   Genes: CLOINNGCF_900116735_05460

9. UDP-N-acetylenolpyruvoylglucosamine reductase, EC 1.3.1.98
   H+ + NADPH + UDP-N-acetyl-3-O-(1-carboxyvinyl)-D-glucosamine => NADP+ + UDP-N-acetylmuramate  (cytosol)
   Genes: CLOINNGCF_900116735_08365 or CLOINNGCF_900116735_08775

10. UDP-N-acetylmuramoyl-L-alanine synthetase, EC 6.3.2.8
   L-Alanine + ATP + UDP-N-acetylmuramate => ADP + H+ + Phosphate + UDP-N-acetylmuramoyl-L-alanine  (cytosol)
   Genes: CLOINNGCF_900116735_11930

11. UDP-N-acetylmuramoyl-L-alanyl-D-glutamate synthetase, EC 6.3.2.9
   ATP + D-Glutamate + UDP-N-acetylmuramoyl-L-alanine => ADP + H+ + Phosphate + UDP-N-acetylmuramoyl-L-alanyl-D-glutamate  (cytosol)
   Genes: CLOINNGCF_900116735_20985

12. UDP-N-acetylmuramoyl-L-alanyl-D-glutamyl-meso-2,6-diaminopimelate synthetase, EC 6.3.2.13
   Meso-2,6-Diaminoheptanedioate + ATP + UDP-N-acetylmuramoyl-L-alanyl-D-glutamate => ADP + H+ + Phosphate + UDP-N-acetylmuramoyl-L-alanyl-D-gamma-glutamyl-meso-2,6-diaminopimelate  (cytosol)
   Genes: CLOINNGCF_900116735_11185

13. UTP-glucose-1-phosphate uridylyltransferase (irreversible), EC 2.7.7.64, 2.7.7.9
   D-Glucose 1-phosphate + H+ + UTP => Diphosphate + UDPglucose  (cytosol)
   Genes: CLOINNGCF_900116735_03280 or CLOINNGCF_900116735_16685

14. Glutamine-fructose-6-phosphate transaminase, EC 2.6.1.16
   D-Fructose 6-phosphate + L-Glutamine => D-Glucosamine 6-phosphate + L-Glutamate  (cytosol)
   Genes: CLOINNGCF_900116735_01915 or CLOINNGCF_900116735_14830 or CLOINNGCF_900116735_18900 or CLOINNGCF_900116735_20395 or CLOINNGCF_900116735_20645

15. Phosphoglucosamine mutase, EC 5.4.2.10
   D-Glucosamine 1-phosphate <=> D-Glucosamine 6-phosphate  (cytosol)
   Genes: CLOINNGCF_900116735_09870

16. Glutamate racemase, EC 5.1.1.3
   D-Glutamate <=> L-Glutamate  (cytosol)
   Genes: CLOINNGCF_900116735_09630

17. Myo-inositol 1-phosphatase, EC 3.1.3.25
   H2O + 1D-myo-Inositol 1-phosphate => Myo-Inositol + Phosphate  (cytosol)
   Genes: CLOINNGCF_900116735_10600

18. Undecaprenyl-diphosphatase
   H2O + Undecaprenyl diphosphate => H+ + Phosphate + Undecaprenyl phosphate  (cytosol)
   Genes: CLOINNGCF_900116735_20980

Genes: CLOINNGCF_900116735_02440, CLOINNGCF_900116735_21390, CLOINNGCF_900116735_03280, CLOINNGCF_900116735_05570, CLOINNGCF_900116735_16685, CLOINNGCF_900116735_01915, CLOINNGCF_900116735_14830, CLOINNGCF_900116735_18900, CLOINNGCF_900116735_20395, CLOINNGCF_900116735_20645, CLOINNGCF_900116735_09630, CLOINNGCF_900116735_10600, CLOINNGCF_900116735_20990, CLOINNGCF_900116735_09870, CLOINNGCF_900116735_11185, CLOINNGCF_900116735_05460, CLOINNGCF_900116735_08780, CLOINNGCF_900116735_20985, CLOINNGCF_900116735_11930, CLOINNGCF_900116735_08365, CLOINNGCF_900116735_08775, CLOINNGCF_900116735_20980, CLOINNGCF_900116735_02445, CLOINNGCF_900116735_09535

Subsystem: Cell Envelope Biosynthesis